One subsystem of GCA_025148125.1 (dienerlab/2026_strain_course), a genome-scale metabolic model of an organism or community that the file does not name: 5 reactions and 4 genes.

reaction | equation | compartment | EC | gene rule | PMID
L-methionine methanethiol-lyase (deaminating;2-oxobutanoate-forming) | H2O + L-Methionine => NH3 + MTTL + 2-Oxobutyrate | cytosol | 4.4.1.11 | CP102267_1_1259 or CP102267_1_3334 or CP102267_1_949 | -
Selenomethionine methanethiol-lyase (deaminating) | H2O + Selenomethionine <=> NH3 + 2-Oxobutyrate + Methaneselenol | cytosol | 4.4.1.1, 4.4.1.28 | CP102267_1_1259 or CP102267_1_3334 or CP102267_1_3336 or CP102267_1_949 | -
L-methionine methanethiol-lyase | L-Methionine <=> MTTL + 2-Aminobut-2-enoate | cytosol | 4.4.1.11 | CP102267_1_1259 or CP102267_1_3334 or CP102267_1_949 | -
2-Aminobut-2-enoate aminohydrolase (spontaneous) | H2O + 2-Aminobut-2-enoate => NH3 + 2-Oxobutyrate | cytosol | 4.4.1.1, 4.4.1.28 | CP102267_1_1259 or CP102267_1_3334 or CP102267_1_3336 or CP102267_1_949 | -
2-iminopropanoate deaminase | H2O + 2-iminiopropanoate => Pyruvate + NH3 | cytosol | 3.5.99.10 | - | -

Genes: CP102267_1_1259, CP102267_1_3334, CP102267_1_949, CP102267_1_3336

Subsystem: L-methionine degradation II